Biotin metabolism in Homo sapiens
Subsystem of RECON1_biomass (MarindeMasLab/22123-computational-precision-medicine-course), a genome-scale metabolic model of Homo sapiens. It holds 12 reactions and 2 genes.
The model file names no subsystems; reactions are grouped by the subsystem or pathway that their identifiers have in BiGG, VMH, KEGG or MetaCyc, so a group may be only a fragment of its pathway.

- Biocyt c + H2O → Biotin + L-Lysine in the nucleus. Biotinidase (biotin), nuclear (EC 3.5.1.12), encoded by BTD. MetaNetX MNXR96331.
- Biocyt c + H2O → Biotin + L-Lysine in the extracellular space. Biotinidase (biotin), extracellular (EC 3.5.1.12), encoded by BTD. MetaNetX MNXR96331.
- Apocarboxlase (no lys residue) + L-Lysine → Apocarboxylase (Lys residue) + H2O + H+ in the cytosol. Apocarboxylase formation, no gene assigned. MetaNetX MNXR95887.
- Apocarboxylase (Lys residue) + Biotinyl 5 AMP → AMP + Holocarboxylase (biotin covalent bound to Lys residue of apoC) + H+ in the cytosol. Holocarboxylase synthestase (biotin protein ligase), encoded by HLCS. MetaNetX MNXR138145.
- Holocarboxylase (biotin covalent bound to Lys residue of apoC) + H2O → Apocarboxlase (no lys residue) + Biocyt c in the cytosol. Proteolysis of apoC-Lys-btn, no gene assigned. MetaNetX MNXR95888.
- Biocyt c + H2O → Biotin + L-Lysine in the cytosol. Biotinidase (biotin) (EC 3.5.1.12), encoded by BTD. MetaNetX MNXR96331.
- ATP + Biotin + H+ → Biotinyl 5 AMP + Diphosphate in the cytosol. Biotin acetyl CoA carboxylase ligase (EC 6.3.4.10, 6.2.1.11, 6.3.4.15, 6.3.4.11, 6.3.4.9), encoded by HLCS. MetaNetX MNXR138107.
- Apocarboxlase (no lys residue) + L-Lysine → Apocarboxylase (Lys residue) + H2O + H+ in the mitochondria. Apocarboxylase formation, mitochondrial, no gene assigned. MetaNetX MNXR95887.
- Apocarboxylase (Lys residue) + Biotinyl 5 AMP → AMP + Holocarboxylase (biotin covalent bound to Lys residue of apoC) + H+ in the mitochondria. Holocarboxylase synthestase (biotin protein ligase), mitochondrial, encoded by HLCS. MetaNetX MNXR138145.
- Holocarboxylase (biotin covalent bound to Lys residue of apoC) + H2O → Apocarboxlase (no lys residue) + Biocyt c in the mitochondria. Proteolysis of apoC-Lys-btn, mitochondrial, no gene assigned. MetaNetX MNXR95888.
- Biocyt c + H2O → Biotin + L-Lysine in the mitochondria. Biotinidase (biotin), mitochondrial (EC 3.5.1.12), encoded by BTD. MetaNetX MNXR96331.
- ATP + Biotin + H+ → Biotinyl 5 AMP + Diphosphate in the mitochondria. Biotin-[acetyl-CoA-carboxylase] ligase, mitochondrial (EC 6.3.4.10, 6.2.1.11, 6.3.4.15, 6.3.4.11, 6.3.4.9), encoded by HLCS. MetaNetX MNXR138107.

Genes: HLCS, BTD